Transport, extracellular in Streptococcus agalactiae FSL S3 023 (part 1 of 3)
Subsystem of AGORA2 Streptococcus agalactiae FSL S3 023, a genome-scale metabolic model of Streptococcus agalactiae FSL S3 023, version 2.01. It holds 474 reactions and 127 genes.

1. Transport of D-Glucuronate (in),1-hydroxy S-ibuprofen-glucuronide (1HIBUPGLU_St)
   1-hydroxy S-ibuprofen-glucuronide [extracellular space] => 1-hydroxy S-ibuprofen-glucuronide [cytosol]
   Genes: 1154794.3.1586_58.peg

2. beta-glucuronidase reaction product export,1-hydroxy S-ibuprofen (1HIBUP_Ste)
   1-hydroxy S-ibuprofen [cytosol] => 1-hydroxy S-ibuprofen [extracellular space]

3. transport of D-Glucuronate 1-OH-midazolam-glucuronide (1HMDGLUCt)
   1-OH-midazolam-glucuronide [extracellular space] => 1-OH-midazolam-glucuronide [cytosol]
   Genes: 1154794.3.1586_58.peg

4. beta-glucuronidase reaction product export 1-OH-midazolam (1OHMDZte)
   1-OH-midazolam [cytosol] => 1-OH-midazolam [extracellular space]

5. transport of D-Glucuronate 2-hydroxy-atorvastatin-acyl-glucuronide (2HATVACIDGLUCt)
   2-hydroxy-atorvastatin-acyl-glucuronide [extracellular space] => 2-hydroxy-atorvastatin-acyl-glucuronide [cytosol]
   Genes: 1154794.3.1586_58.peg

6. beta-glucuronidase reaction product export 2-hydroxy-atorvastatin-acid / ortho-hydroxy-atorvastatin acid (2HATVACIDte)
   2-hydroxy-atorvastatin-acid / ortho-hydroxy-atorvastatin acid [cytosol] => 2-hydroxy-atorvastatin-acid / ortho-hydroxy-atorvastatin acid [extracellular space]

7. transport of D-Glucuronate 2-hydroxy-atorvastatin-lactone-glucuronide (2HATVLACGLUCt)
   2-hydroxy-atorvastatin-lactone-glucuronide [extracellular space] => 2-hydroxy-atorvastatin-lactone-glucuronide [cytosol]
   Genes: 1154794.3.1586_58.peg

8. beta-glucuronidase reaction product export 2-hydroxy-atorvastatin-lactone / ortho-hydroxy-atorvastatin lactone (2HATVLACte)
   2-hydroxy-atorvastatin-lactone / ortho-hydroxy-atorvastatin lactone [cytosol] => 2-hydroxy-atorvastatin-lactone / ortho-hydroxy-atorvastatin lactone [extracellular space]

9. Transport of D-Glucuronate (in),2-hydroxy S-ibuprofen-glucuronide (2HIBUPGLU_St)
   2-hydroxy S-ibuprofen-glucuronide [extracellular space] => 2-hydroxy S-ibuprofen-glucuronide [cytosol]
   Genes: 1154794.3.1586_58.peg

10. beta-glucuronidase reaction product export,2-hydroxy-S-ibuprofen (2HIBUP_Ste)
   2-hydroxy-S-ibuprofen [cytosol] => 2-hydroxy-S-ibuprofen [extracellular space]

11. transport of D-Glucuronate 2-Hydroxy Carbamazepine Glucuronide (2OH_CBZ_GLCt)
   2-Hydroxy Carbamazepine Glucuronide [extracellular space] => 2-Hydroxy Carbamazepine Glucuronide [cytosol]
   Genes: 1154794.3.1586_58.peg

12. beta-glucuronidase reaction product export 2-Hydroxycarbamazepine (2OH_CBZte)
   2-Hydroxycarbamazepine [cytosol] => 2-Hydroxycarbamazepine [extracellular space]

13. transport of D-Glucuronate 2-Hydroxymetronidazole Glucuronide (2OH_MTZ_GLCt)
   2-Hydroxymetronidazole Glucuronide [extracellular space] => 2-Hydroxymetronidazole Glucuronide [cytosol]
   Genes: 1154794.3.1586_58.peg

14. beta-glucuronidase reaction product export 2-Hydroxymetronidazole (2OH_MTZte)
   2-Hydroxymetronidazole [cytosol] => 2-Hydroxymetronidazole [extracellular space]

15. Transport of D-Glucuronate (in),3-hydroxy S-ibuprofen-glucuronide (3HIBUPGLU_St)
   3-hydroxy S-ibuprofen-glucuronide [extracellular space] => 3-hydroxy S-ibuprofen-glucuronide [cytosol]
   Genes: 1154794.3.1586_58.peg

16. beta-glucuronidase reaction product export,3-hydroxy S-ibuprofen (3HIBUP_Ste)
   3-hydroxy S-ibuprofen [cytosol] => 3-hydroxy S-ibuprofen [extracellular space]

17. beta-glucuronidase reaction product export 3-methoxy-acetaminophen (3MEACMPte)
   3-methoxy-acetaminophen [cytosol] => 3-methoxy-acetaminophen [extracellular space]

18. transport of D-Glucuronate 3-Hydroxy Carbamazepine Glucuronide (3OH_CBZ_GLCt)
   3-Hydroxy Carbamazepine Glucuronide [extracellular space] => 3-Hydroxy Carbamazepine Glucuronide [cytosol]
   Genes: 1154794.3.1586_58.peg

19. beta-glucuronidase reaction product export 3-Hydroxycarbamazepine (3OH_CBZte)
   3-Hydroxycarbamazepine [cytosol] => 3-Hydroxycarbamazepine [extracellular space]

20. transport of D-Glucuronate 3-Hydroxydesloratadine Glucuronide (3OH_DLOR_GLCt)
   3-Hydroxydesloratadine Glucuronide [extracellular space] => 3-Hydroxydesloratadine Glucuronide [cytosol]
   Genes: 1154794.3.1586_58.peg

21. beta-glucuronidase reaction product export 3-Hydroxydesloratadine (3OH_DLORte)
   3-Hydroxydesloratadine [cytosol] => 3-Hydroxydesloratadine [extracellular space]

22. transport of D-Glucuronate 3-Hydroxy N-Desethylamiodarone Glucuronide (3-Hydroxy_MDEA_Glc) (M15) (3OH_MDEA_GLCt)
   3-Hydroxy N-Desethylamiodarone Glucuronide (3-Hydroxy_MDEA_Glc) (M15) [extracellular space] => 3-Hydroxy N-Desethylamiodarone Glucuronide (3-Hydroxy_MDEA_Glc) (M15) [cytosol]
   Genes: 1154794.3.1586_58.peg

23. beta-glucuronidase reaction product export 3-Hydroxy N-Desethylamiodarone (3-Hydroxy_MDEA) (M8) (3OH_MDEAte)
   3-Hydroxy N-Desethylamiodarone (3-Hydroxy_MDEA) (M8) [cytosol] => 3-Hydroxy N-Desethylamiodarone (3-Hydroxy_MDEA) (M8) [extracellular space]

24. transport of D-Glucuronate 3-Hydroxymorphinan O-Glucuronide (3OH_MXN_GLCt)
   3-Hydroxymorphinan O-Glucuronide [extracellular space] => 3-Hydroxymorphinan O-Glucuronide [cytosol]
   Genes: 1154794.3.1586_58.peg

25. beta-glucuronidase reaction product export 3-Hydroxymorphinan (3OH_MXNte)
   3-Hydroxymorphinan [cytosol] => 3-Hydroxymorphinan [extracellular space]

26. transport of D-Glucuronate 4-Dehydroxytempol 1-O-Glucuronide (4DH_TPNO_1GLCt)
   4-Dehydroxytempol 1-O-Glucuronide [extracellular space] => 4-Dehydroxytempol 1-O-Glucuronide [cytosol]
   Genes: 1154794.3.1586_58.peg

27. beta-glucuronidase reaction product export 4-Dehydroxytempol (4DH_TPNOte)
   4-Dehydroxytempol [cytosol] => 4-Dehydroxytempol [extracellular space]

28. transport of D-Glucuronate 4-OH-midazolam-glucuronide (4HMDGLUCt)
   4-OH-midazolam-glucuronide [extracellular space] => 4-OH-midazolam-glucuronide [cytosol]
   Genes: 1154794.3.1586_58.peg

29. beta-glucuronidase reaction product export 4-OH-midazolam (4OHMDZte)
   4-OH-midazolam [cytosol] => 4-OH-midazolam [extracellular space]

30. transport of D-Glucuronate 4-Hydroxydiclofenac Glucuronide (4OH_DCF_GLCt)
   4-Hydroxydiclofenac Glucuronide [extracellular space] => 4-Hydroxydiclofenac Glucuronide [cytosol]
   Genes: 1154794.3.1586_58.peg

31. beta-glucuronidase reaction product export 4-Hydroxydiclofenac (4OH_DCFte)
   4-Hydroxydiclofenac [cytosol] => 4-Hydroxydiclofenac [extracellular space]

32. transport of D-Glucuronate 4-Hydroxybenzyl Ketoprofen Glucuronide (4OH_KP_GLCt)
   4-Hydroxybenzyl Ketoprofen Glucuronide [extracellular space] => 4-Hydroxybenzyl Ketoprofen Glucuronide [cytosol]
   Genes: 1154794.3.1586_58.peg

33. beta-glucuronidase reaction product export 4-Hydroxybenzyl Ketoprofen (4OH_KPte)
   4-Hydroxybenzyl Ketoprofen [cytosol] => 4-Hydroxybenzyl Ketoprofen [extracellular space]

34. transport of D-Glucuronate 4-Hydroxy Levamisole Glucuronide (4OH_LEVOLE_GLCt)
   4-Hydroxy Levamisole Glucuronide [extracellular space] => 4-Hydroxy Levamisole Glucuronide [cytosol]
   Genes: 1154794.3.1586_58.peg

35. beta-glucuronidase reaction product export 4-Hydroxy Levamisole (M1) (4OH_LEVOLEte)
   4-Hydroxy Levamisole (M1) [cytosol] => 4-Hydroxy Levamisole (M1) [extracellular space]

36. transport of D-Glucuronate 4-Hydroxymethamphetamine Glucuronide (4OH_METH_GLCt)
   4-Hydroxymethamphetamine Glucuronide [extracellular space] => 4-Hydroxymethamphetamine Glucuronide [cytosol]
   Genes: 1154794.3.1586_58.peg

37. beta-glucuronidase reaction product export 4-Hydroxymethamphetamine (4OH_METHte)
   4-Hydroxymethamphetamine [cytosol] => 4-Hydroxymethamphetamine [extracellular space]

38. transport of D-Glucuronate 4-Hydroxypropranolol Glucuronide (4OH_PROPL_GLCt)
   4-Hydroxypropranolol Glucuronide [extracellular space] => 4-Hydroxypropranolol Glucuronide [cytosol]
   Genes: 1154794.3.1586_58.peg

39. beta-glucuronidase reaction product export 4-Hydroxypropanolol (4OH_PROPLte)
   4-Hydroxypropanolol [cytosol] => 4-Hydroxypropanolol [extracellular space]

40. transport of D-Glucuronate 4-Hydroxy Triazolam Glucuronide (4OH_TRZ_GLCt)
   4-Hydroxy Triazolam Glucuronide [extracellular space] => 4-Hydroxy Triazolam Glucuronide [cytosol]
   Genes: 1154794.3.1586_58.peg

41. beta-glucuronidase reaction product export 4-Hydroxytriazolam (4OH_TRZte)
   4-Hydroxytriazolam [cytosol] => 4-Hydroxytriazolam [extracellular space]

42. transport of D-Glucuronate 4-Hydroxyvoriconazole Glucuronide (4OH_VCZ_GLCt)
   4-Hydroxyvoriconazole Glucuronide [extracellular space] => 4-Hydroxyvoriconazole Glucuronide [cytosol]
   Genes: 1154794.3.1586_58.peg

43. beta-glucuronidase reaction product export 4-Hydroxyvoriconazole (4OH_VCZte)
   4-Hydroxyvoriconazole [cytosol] => 4-Hydroxyvoriconazole [extracellular space]

44. transport of D-Glucuronate 5-hydroxy-fluvastatin-glucuronide (5OHFVSGLUt)
   5-hydroxy-fluvastatin-glucuronide [extracellular space] => 5-hydroxy-fluvastatin-glucuronide [cytosol]
   Genes: 1154794.3.1586_58.peg

45. beta-glucuronidase reaction product export 5-hydroxy-fluvastatin (5OHFVSte)
   5-hydroxy-fluvastatin [cytosol] => 5-hydroxy-fluvastatin [extracellular space]

46. transport of D-Glucuronate 5-Hydroxy-Sulfapyridine-O-Glucuronide (5OH_SULFP_GLCt)
   5-Hydroxy-Sulfapyridine-O-Glucuronide [extracellular space] => 5-Hydroxy-Sulfapyridine-O-Glucuronide [cytosol]
   Genes: 1154794.3.1586_58.peg

47. beta-glucuronidase reaction product export 5-Hydroxy-Sulfapyridine (5OH_SULFPte)
   5-Hydroxy-Sulfapyridine [cytosol] => 5-Hydroxy-Sulfapyridine [extracellular space]

48. transport of D-Glucuronate 6-beta-OH-gliclazide-glucuronide (6BHGLZGLCt)
   6-beta-OH-gliclazide-glucuronide [extracellular space] => 6-beta-OH-gliclazide-glucuronide [cytosol]
   Genes: 1154794.3.1586_58.peg

49. beta-glucuronidase reaction product export 6-beta-OH-gliclazide (6BHGLZte)
   6-beta-OH-gliclazide [cytosol] => 6-beta-OH-gliclazide [extracellular space]

50. transport of D-Glucuronate 6-hydroxy-fluvastatin-glucuronide (6OHFVSGLUt)
   6-hydroxy-fluvastatin-glucuronide [extracellular space] => 6-hydroxy-fluvastatin-glucuronide [cytosol]
   Genes: 1154794.3.1586_58.peg

51. beta-glucuronidase reaction product export 6-hydroxy-fluvastatin (6OHFVSte)
   6-hydroxy-fluvastatin [cytosol] => 6-hydroxy-fluvastatin [extracellular space]

52. Transport of D-Glucuronate (in),7-beta-OH-gliclazide-glucuronide (7BHGLZGLCt)
   7-beta-OH-gliclazide-glucuronide [extracellular space] => 7-beta-OH-gliclazide-glucuronide [cytosol]
   Genes: 1154794.3.1586_58.peg

53. beta-glucuronidase reaction product export,7-beta-OH-gliclazide (7BHGLZte)
   7-beta-OH-gliclazide [cytosol] => 7-beta-OH-gliclazide [extracellular space]

54. transport of D-Glucuronate 7-hydroxy-Efavirenz Glucuronide (7OH_EFV_GLCt)
   7-hydroxy-Efavirenz Glucuronide [extracellular space] => 7-hydroxy-Efavirenz Glucuronide [cytosol]
   Genes: 1154794.3.1586_58.peg

55. beta-glucuronidase reaction product export 7-hydroxy-Efavirenz (7OH_EFVte)
   7-hydroxy-Efavirenz [cytosol] => 7-hydroxy-Efavirenz [extracellular space]

56. transport of D-Glucuronate 8 14-Dihydroxyefavirenz Glucuronide (814DIOH_EFV_GLCt)
   8,14-Dihydroxyefavirenz Glucuronide [extracellular space] => 8,14-Dihydroxyefavirenz Glucuronide [cytosol]
   Genes: 1154794.3.1586_58.peg

57. beta-glucuronidase reaction product export 8 14-Dihydroxyefavirenz (814DIOH_EFVte)
   8,14-Dihydroxyefavirenz [cytosol] => 8,14-Dihydroxyefavirenz [extracellular space]

58. transport of D-Glucuronate 8-hydroxy-Efavirenz Glucuronide (8OH_EFV_GLCt)
   8-hydroxy-Efavirenz Glucuronide [extracellular space] => 8-hydroxy-Efavirenz Glucuronide [cytosol]
   Genes: 1154794.3.1586_58.peg

59. beta-glucuronidase reaction product export 8-hydroxy-Efavirenz (8OH_EFVte)
   8-hydroxy-Efavirenz [cytosol] => 8-hydroxy-Efavirenz [extracellular space]

60. Acetaldehyde Reversible Transport (ACALDt)
   Acetaldehyde [extracellular space] <=> Acetaldehyde [cytosol]
   MetaNetX MNXR95212

61. N-acetylglucosamine transport via proton symport irreversible (ACGAMt2)
   N-acetyl-D-glucosamine [extracellular space] + H+ [extracellular space] => N-acetyl-D-glucosamine [cytosol] + H+ [cytosol]

62. N-Acetyl-D-glucosamine transport via PEP:Pyr PTS (ACGApts), EC 2.7.1.69
   N-acetyl-D-glucosamine [extracellular space] + Phosphoenolpyruvate [cytosol] => N-acetyl-D-glucosamine 6-phosphate(2-) [cytosol] + Pyruvate [cytosol]
   Genes: unknown genes and SAG0036_RS113440
   MetaNetX MNXR81468

63. transport of D-Glucuronate Acetaminophen glucuronide (ACMPGLUt)
   Acetaminophen glucuronide [extracellular space] => Acetaminophen glucuronide [cytosol]
   Genes: 1154794.3.1586_58.peg

64. transport of D-Glucuronate Acetaminophen Glucuronide (ACMP_GLCt)
   Acetaminophen Glucuronide [extracellular space] => Acetaminophen Glucuronide [cytosol]
   Genes: 1154794.3.1586_58.peg

65. beta-glucuronidase reaction product export Acetaminophen (ACMPte)
   acetaminophen/ paracetamol [cytosol] => acetaminophen/ paracetamol [extracellular space]

66. N-acetylneuraminic acid uptake via ABC transporter (ACNAMabc)
   N-acetylneuraminate [extracellular space] + ATP [cytosol] + H2O [cytosol] => N-acetylneuraminate [cytosol] + ADP [cytosol] + H+ [cytosol] + phosphate [cytosol]

67. R acetoin diffusion (ACTNdiff)
   (R)-Acetoin [extracellular space] <=> (R)-Acetoin [cytosol]

68. transport of D-Glucuronate Acetyl 4-Aminobenzoylglycine Glucuronide (AC_AMN_B_GLY_GLCt)
   Acetyl 4-Aminobenzoylglycine Glucuronide [extracellular space] => Acetyl 4-Aminobenzoylglycine Glucuronide [cytosol]
   Genes: 1154794.3.1586_58.peg

69. beta-glucuronidase reaction product export Acetyl 4-Aminobenzoylglycine (AC_AMN_B_GLYte)
   Acetyl 4-Aminobenzoylglycine [cytosol] => Acetyl 4-Aminobenzoylglycine [extracellular space]

70. acetate transporter (ACtr)
   Acetate [extracellular space] <=> Acetate [cytosol]

71. Adenosylcobalamin transport via ABC system (ADOCBLabc)
   Adenosylcobalamin [extracellular space] + ATP [cytosol] + H2O [cytosol] => Adenosylcobalamin [cytosol] + ADP [cytosol] + H+ [cytosol] + phosphate [cytosol]
   Genes: 1154794.3.1525_58.peg
   MetaNetX MNXR79875

72. L-alanyl-L-aspartate transport via ABC system (ALAASPabc)
   L-alanyl-L-aspartate [extracellular space] + ATP [cytosol] + H2O [cytosol] => ADP [cytosol] + L-alanyl-L-aspartate [cytosol] + H+ [cytosol] + phosphate [cytosol]
   Genes: SAG0036_RS110640 or (SAG0036_RS116260 or SAG0036_RS110650) or (SAG0036_RS110645 or SAG0036_RS116265) or (SAG0036_RS112010 or SAG0036_RS110660)
   MetaNetX MNXR66728

73. L-alanyl-L-glutamine transport via ABC system (ALAGLNabc)
   L-alanyl-L-glutamine [extracellular space] + ATP [cytosol] + H2O [cytosol] => ADP [cytosol] + L-alanyl-L-glutamine [cytosol] + H+ [cytosol] + phosphate [cytosol]
   Genes: SAG0036_RS110640 or (SAG0036_RS116260 or SAG0036_RS110650) or (SAG0036_RS116265 or SAG0036_RS110645) or (SAG0036_RS110660 or SAG0036_RS112010)
   MetaNetX MNXR66733

74. L-alanyl-L-glutamate transport via ABC system (ALAGLUabc)
   L-alanyl-L-glutamate [extracellular space] + ATP [cytosol] + H2O [cytosol] => ADP [cytosol] + L-alanyl-L-glutamate [cytosol] + H+ [cytosol] + phosphate [cytosol]
   Genes: SAG0036_RS110640 or (SAG0036_RS110650 or SAG0036_RS116260) or (SAG0036_RS116265 or SAG0036_RS110645) or (SAG0036_RS110660 or SAG0036_RS112010)
   MetaNetX MNXR27782

75. L-alanylglycine transport via ABC system (ALAGLYabc)
   L-alanylglycine [extracellular space] + ATP [cytosol] + H2O [cytosol] => ADP [cytosol] + L-alanylglycine [cytosol] + H+ [cytosol] + phosphate [cytosol]
   Genes: SAG0036_RS110640 or (SAG0036_RS116260 or SAG0036_RS110650) or (SAG0036_RS116265 or SAG0036_RS110645) or (SAG0036_RS112010 or SAG0036_RS110660)
   MetaNetX MNXR66734

76. L-alanyl-L-histidine transport via ABC system (ALAHISabc)
   L-alanyl-L-histidine [extracellular space] + ATP [cytosol] + H2O [cytosol] => ADP [cytosol] + L-alanyl-L-histidine [cytosol] + H+ [cytosol] + phosphate [cytosol]
   Genes: SAG0036_RS110640 or (SAG0036_RS110650 or SAG0036_RS116260) or (SAG0036_RS116265 or SAG0036_RS110645) or (SAG0036_RS112010 or SAG0036_RS110660)
   MetaNetX MNXR66735

77. L-alanyl-L-leucine transport via ABC system (ALALEUabc)
   L-alanyl-L-leucine [extracellular space] + ATP [cytosol] + H2O [cytosol] => ADP [cytosol] + L-alanyl-L-leucine [cytosol] + H+ [cytosol] + phosphate [cytosol]
   Genes: SAG0036_RS110640 or (SAG0036_RS116260 or SAG0036_RS110650) or (SAG0036_RS110645 or SAG0036_RS116265) or (SAG0036_RS110660 or SAG0036_RS112010)
   MetaNetX MNXR66736

78. L-alanyl-L-threonine transport via ABC system (ALATHRabc)
   L-alanyl-L-threonine [extracellular space] + ATP [cytosol] + H2O [cytosol] => ADP [cytosol] + L-alanyl-L-threonine [cytosol] + H+ [cytosol] + phosphate [cytosol]
   Genes: SAG0036_RS110640 or (SAG0036_RS116260 or SAG0036_RS110650) or (SAG0036_RS110645 or SAG0036_RS116265) or (SAG0036_RS110660 or SAG0036_RS112010)
   MetaNetX MNXR79909

79. L-Alanine Reversible Transport via Proton Symport (ALAt2r)
   L-alanine [extracellular space] + H+ [extracellular space] <=> L-alanine [cytosol] + H+ [cytosol]
   MetaNetX MNXR95704

80. transport of D-Glucuronate 4-Hydroxyalprazolam Glucuronide (ALPZ_4OH_GLCt)
   4-Hydroxyalprazolam Glucuronide [extracellular space] => 4-Hydroxyalprazolam Glucuronide [cytosol]
   Genes: 1154794.3.1586_58.peg

81. beta-glucuronidase reaction product export 4-Hydroxyalprazolam (ALPZ_4OHte)
   4-Hydroxyalprazolam [cytosol] => 4-Hydroxyalprazolam [extracellular space]

82. transport of D-Glucuronate Alpha-Hydroxyalprazolam Glucuronide (ALPZ_AOH_GLCt)
   Alpha-Hydroxyalprazolam Glucuronide [extracellular space] => Alpha-Hydroxyalprazolam Glucuronide [cytosol]
   Genes: 1154794.3.1586_58.peg

83. beta-glucuronidase reaction product export Alpha-Hydroxyalprazolam (ALPZ_AOHte)
   Alpha-Hydroxyalprazolam [cytosol] => Alpha-Hydroxyalprazolam [extracellular space]

84. transport of D-Glucuronate Desmethylalfentanil Glucuronide (AM14 Glucuronide) (AM14_GLCt)
   Desmethylalfentanil Glucuronide (AM14 Glucuronide) [extracellular space] => Desmethylalfentanil Glucuronide (AM14 Glucuronide) [cytosol]
   Genes: 1154794.3.1586_58.peg

85. beta-glucuronidase reaction product export Desmethylalfentanil (AM14) (AM14te)
   Desmethylalfentanil (AM14) [cytosol] => Desmethylalfentanil (AM14) [extracellular space]

86. beta-glucuronidase reaction product export AM1c (cyclosporine) (AM1CCSte)
   AM1c (cyclosporine) [cytosol] => AM1c (cyclosporine) [extracellular space]

87. transport of D-Glucuronate AM1c-glucuronide (cyclosporine) (AM1CGLCt)
   AM1c-glucuronide (cyclosporine) [extracellular space] => AM1c-glucuronide (cyclosporine) [cytosol]
   Genes: 1154794.3.1586_58.peg

88. transport of D-Glucuronate N-(4-Hydroxyphenyl)Propanamide Glucuronide (AM5 Glucuronide) (AM5_GLCt)
   N-(4-Hydroxyphenyl)Propanamide Glucuronide (AM5 Glucuronide) [extracellular space] => N-(4-Hydroxyphenyl)Propanamide Glucuronide (AM5 Glucuronide) [cytosol]
   Genes: 1154794.3.1586_58.peg

89. beta-glucuronidase reaction product export N-(4-Hydroxyphenyl)Propanamide (AM5) (AM5te)
   N-(4-Hydroxyphenyl)Propanamide (AM5) [cytosol] => N-(4-Hydroxyphenyl)Propanamide (AM5) [extracellular space]

90. transport of D-Glucuronate Desmethylnoralfentanil Glucuronide (AM6 Glucuronide) (AM6_GLCt)
   Desmethylnoralfentanil Glucuronide (AM6 Glucuronide) [extracellular space] => Desmethylnoralfentanil Glucuronide (AM6 Glucuronide) [cytosol]
   Genes: 1154794.3.1586_58.peg

91. beta-glucuronidase reaction product export Desmethylnoralfentanil (AM6) (AM6te)
   Desmethylnoralfentanil (AM6) [cytosol] => Desmethylnoralfentanil (AM6) [extracellular space]

92. transport of D-Glucuronate Carboxylamiodarone Glucuronide (M19) (AMIO_C_GLCt)
   Carboxylamiodarone Glucuronide (M19) [extracellular space] => Carboxylamiodarone Glucuronide (M19) [cytosol]
   Genes: 1154794.3.1586_58.peg

93. beta-glucuronidase reaction product export Carboxylamiodarone (M12) (AMIO_Cte)
   Carboxylamiodarone (M12) [cytosol] => Carboxylamiodarone (M12) [extracellular space]

94. transport of D-Glucuronate Amiodarone Glucuronide (M16) (AMIO_GLCt)
   Amiodarone Glucuronide (M16) [extracellular space] => Amiodarone Glucuronide (M16) [cytosol]
   Genes: 1154794.3.1586_58.peg

95. beta-glucuronidase reaction product export Amiodarone (AMIOte)
   Amiodarone [cytosol] => Amiodarone [extracellular space]

96. transport of D-Glucuronate Amantadine M6 Glucuronide (AMNTD_M6_GLCt)
   Amantadine M6 Glucuronide [extracellular space] => Amantadine M6 Glucuronide [cytosol]
   Genes: 1154794.3.1586_58.peg

97. beta-glucuronidase reaction product export Oxidation Product Of M3 M6 (AMNTD_M6te)
   Oxidation Product Of M3 M6 [cytosol] => Oxidation Product Of M3 M6 [extracellular space]

98. transport of D-Glucuronate 4-Aminobenzoylglycine Glucuronide (AMN_B_GLY_GLCt)
   4-Aminobenzoylglycine Glucuronide [extracellular space] => 4-Aminobenzoylglycine Glucuronide [cytosol]
   Genes: 1154794.3.1586_58.peg

99. beta-glucuronidase reaction product export 4-Aminobenzoylglycine (AMN_B_GLYte)
   4-Aminobenzoylglycine [cytosol] => 4-Aminobenzoylglycine [extracellular space]

100. arbutin transport via PEP:Pyr PTS (ARBTpts)
   Arbutin [extracellular space] + Phosphoenolpyruvate [cytosol] => Arbutin 6-phosphate [cytosol] + Pyruvate [cytosol]
   Genes: SAG0036_RS113440 and (SAG0036_RS116915 or SAG0036_RS113285) and (SAG0036_RS113285 or SAG0036_RS116915) and unknown gene and (SAG0036_RS113285 or SAG0036_RS116915)
   MetaNetX MNXR27756

101. L-arabinose transport via ABC system (ARBabc), EC 3.6.3.17
   L-arabinose [extracellular space] + ATP [cytosol] + H2O [cytosol] => ADP [cytosol] + L-arabinose [cytosol] + H+ [cytosol] + phosphate [cytosol]
   Genes: SAG0036_RS119045
   MetaNetX MNXR774

102. L-arginine transport via ABC system (ARGabc), EC 3.6.3.21
   L-arginine [extracellular space] + ATP [cytosol] + H2O [cytosol] => ADP [cytosol] + L-arginine [cytosol] + H+ [cytosol] + phosphate [cytosol]
   Genes: 1154794.3.2017_30.peg
   MetaNetX MNXR785

103. Y+Lat2 Utilized Transport (r1667)
   L-arginine [extracellular space] + Ornithine [cytosol] <=> L-arginine [cytosol] + Ornithine [extracellular space]
   Genes: 1154794.3.136.peg or 1154794.3.73.peg
   MetaNetX MNXR30738

104. L arginine transport in via proton symport (ARGt2)
   L-arginine [extracellular space] + H+ [extracellular space] => L-arginine [cytosol] + H+ [cytosol]
   MetaNetX MNXR786

105. arsenobetaine transport in via ABC system (ARSENBabc)
   Arsenobetaine [extracellular space] + ATP [cytosol] + H2O [cytosol] => ADP [cytosol] + Arsenobetaine [cytosol] + H+ [cytosol] + phosphate [cytosol]
   Genes: SAG0036_RS114910 and SAG0036_RS114905 and SAG0036_RS114910
   MetaNetX MNXR79898

106. arsenobetaine transport in via proton symport (ARSENBt2)
   Arsenobetaine [extracellular space] + H+ [extracellular space] <=> Arsenobetaine [cytosol] + H+ [cytosol]
   Genes: SAG0036_RS111300
   MetaNetX MNXR79899

107. L-asparagine reversible transport via proton symport (ASNt2r)
   L-asparagine [extracellular space] + H+ [extracellular space] <=> L-asparagine [cytosol] + H+ [cytosol]
   MetaNetX MNXR849

108. L-aspartate reversible transport via proton symport (ASPt2r)
   L-aspartate [extracellular space] + H+ [extracellular space] <=> L-aspartate [cytosol] + H+ [cytosol]
   MetaNetX MNXR873

109. beta-glucuronidase reaction product export atorvastatin-acid (ATVACIDte)
   atorvastatin-acid [cytosol] => atorvastatin-acid [extracellular space]

110. transport of D-Glucuronate atorvastatin-acyl-glucuronide / G2 (ATVACYLGLUCt)
   atorvastatin-acyl-glucuronide / G2 [extracellular space] => atorvastatin-acyl-glucuronide / G2 [cytosol]
   Genes: 1154794.3.1586_58.peg

111. transport of D-Glucuronate atorvastatin-ether-glucuronide -G1 (ATVETHGLUCt)
   atorvastatin-ether-glucuronide -G1 [extracellular space] => atorvastatin-ether-glucuronide -G1 [cytosol]
   Genes: 1154794.3.1586_58.peg

112. transport of D-Glucuronate atorvastatin-lactone-ether-glucuronide / G3 (ATVLACGLUCt)
   atorvastatin-lactone-ether-glucuronide / G3 [extracellular space] => atorvastatin-lactone-ether-glucuronide / G3 [cytosol]
   Genes: 1154794.3.1586_58.peg

113. beta-glucuronidase reaction product export atorvastatin-lactone (ATVLACte)
   atorvastatin-lactone [cytosol] => atorvastatin-lactone [extracellular space]

114. transport of D-Glucuronate Bis-(P-Hydroxy-Phenyl)-Pyridyl-2-Methane Glucuronide (BHPM_GLCt)
   Bis-(P-Hydroxy-Phenyl)-Pyridyl-2-Methane Glucuronide [extracellular space] => Bis-(P-Hydroxy-Phenyl)-Pyridyl-2-Methane Glucuronide [cytosol]
   Genes: 1154794.3.1586_58.peg

115. beta-glucuronidase reaction product export (Bis-(P-Hydroxyphenyl)-Pyridyl-2-Methane (BHPMte)
   (Bis-(P-Hydroxyphenyl)-Pyridyl-2-Methane [cytosol] => (Bis-(P-Hydroxyphenyl)-Pyridyl-2-Methane [extracellular space]

116. beta-glucuronidase reaction product export BILR 355 (BILR_355te)
   BILR 355 [cytosol] => BILR 355 [extracellular space]

117. transport of D-Glucuronate BILR M10 (BILR_M10t)
   BILR M10 [extracellular space] => BILR M10 [cytosol]
   Genes: 1154794.3.1586_58.peg

118. transport of D-Glucuronate BILR M12 (BILR_M12t)
   BILR M12 [extracellular space] => BILR M12 [cytosol]
   Genes: 1154794.3.1586_58.peg

119. beta-glucuronidase reaction product export BILR M14 (BILR_M14te)
   BILR M14 [cytosol] => BILR M14 [extracellular space]

120. transport of D-Glucuronate BILR M15 (BILR_M15t)
   BILR M15 [extracellular space] => BILR M15 [cytosol]
   Genes: 1154794.3.1586_58.peg

121. transport of D-Glucuronate BILR M16 (BILR_M16t)
   BILR M16 [extracellular space] => BILR M16 [cytosol]
   Genes: 1154794.3.1586_58.peg

122. beta-glucuronidase reaction product export BILR M7 (BILR_M7te)
   BILR M7 [cytosol] => BILR M7 [extracellular space]

123. transport of D-Glucuronate Bosentan Glucuronide (BSN_GLCt)
   Bosentan Glucuronide [extracellular space] => Bosentan Glucuronide [cytosol]
   Genes: 1154794.3.1586_58.peg

124. beta-glucuronidase reaction product export Bosentan (BSNte)
   Bosentan [cytosol] => Bosentan [extracellular space]

125. Biotin transport via ABC system (BTNabc)
   ATP [cytosol] + Biotin [extracellular space] + H2O [cytosol] => ADP [cytosol] + Biotin [cytosol] + H+ [cytosol] + phosphate [cytosol]
   Genes: 1154794.3.455_16.peg
   MetaNetX MNXR27598

126. transport of D-Glucuronate Benzoic acid glucuronide (BZ_GLCt)
   Benzoic Acid Glucuronide [extracellular space] => Benzoic Acid Glucuronide [cytosol]
   Genes: 1154794.3.1586_58.peg

127. beta-glucuronidase reaction product export Benzoate (BZte)
   benzoate [cytosol] => benzoate [extracellular space]

128. Transport of D-Glucuronate (in),S-carboxy ibuprofen glucuronide (CARIBUPGLU_St)
   S-carboxy ibuprofen glucuronide [extracellular space] => S-carboxy ibuprofen glucuronide [cytosol]
   Genes: 1154794.3.1586_58.peg

129. beta-glucuronidase reaction product export,S-carboxy ibuprofen (CARIBUP_Ste)
   S-carboxy ibuprofen [cytosol] => S-carboxy ibuprofen [extracellular space]

130. Calcium transport via proton antiport, irreversible (CAt4i)
   calcium(2+) [extracellular space] + H+ [cytosol] => calcium(2+) [cytosol] + H+ [extracellular space]
   MetaNetX MNXR1036

131. transport of D-Glucuronate Carbamazepine Glucuronide (CBZ_GLCt)
   Carbamazepine Glucuronide [extracellular space] => Carbamazepine Glucuronide [cytosol]
   Genes: 1154794.3.1586_58.peg

132. beta-glucuronidase reaction product export Carbamazepine (CBZte)
   Carbamazepine [cytosol] => Carbamazepine [extracellular space]

133. transport of D-Glucuronate CD6168 Glucuronide (CD6168_GLCt)
   CD6168 Glucuronide [extracellular space] => CD6168 Glucuronide [cytosol]
   Genes: 1154794.3.1586_58.peg

134. beta-glucuronidase reaction product export CD6168 (CD6168te)
   CD6168 [cytosol] => CD6168 [extracellular space]

135. cellobiose transport via PEPPyr PTS (CELBpts)
   cellobiose [extracellular space] + Phosphoenolpyruvate [cytosol] => 6-Phospho-beta-D-glucosyl-(1,4)-D-glucose [cytosol] + Pyruvate [cytosol]
   Genes: (SAG0036_RS117140 and SAG0036_RS117130) or SAG0036_RS117135
   MetaNetX MNXR66727

136. L-cysteinylglycine transport via ABC system (CGLYabc)
   ATP [cytosol] + L-cysteinylglycine [extracellular space] + H2O [cytosol] => ADP [cytosol] + L-cysteinylglycine [cytosol] + H+ [cytosol] + phosphate [cytosol]
   Genes: SAG0036_RS110640 or (SAG0036_RS116260 or SAG0036_RS110650) or (SAG0036_RS116265 or SAG0036_RS110645) or (SAG0036_RS110660 or SAG0036_RS112010)
   MetaNetX MNXR1130

137. transport of D-Glucuronate Chloramphenicol 3-Glucuronide (CHLPHNCL_GLCt)
   Chloramphenicol 3-Glucuronide [extracellular space] => Chloramphenicol 3-Glucuronide [cytosol]
   Genes: 1154794.3.1586_58.peg

138. choline transport via ABC system (CHLabc)
   ATP [cytosol] + Choline [extracellular space] + H2O [cytosol] => ADP [cytosol] + Choline [cytosol] + H+ [cytosol] + phosphate [cytosol]
   Genes: SAG0036_RS117760 and SAG0036_RS117765 and SAG0036_RS117770 and SAG0036_RS117755
   MetaNetX MNXR1145

139. Choline ABC transport (CHOLabc)
   ATP [cytosol] + Choline sulfate [extracellular space] + H2O [cytosol] => ADP [cytosol] + Choline sulfate [cytosol] + H+ [cytosol] + phosphate [cytosol]
   Genes: SAG0036_RS117765 and SAG0036_RS117760 and SAG0036_RS117755 and SAG0036_RS117770
   MetaNetX MNXR1157

140. transport of D-Glucuronate Carboxycelecoxib Glucuronide (CLCXB_C_GLCt)
   Carboxycelecoxib Glucuronide [extracellular space] => Carboxycelecoxib Glucuronide [cytosol]
   Genes: 1154794.3.1586_58.peg

141. beta-glucuronidase reaction product export Carboxycelecoxib (CLCXB_Cte)
   Carboxycelecoxib [cytosol] => Carboxycelecoxib [extracellular space]

142. transport of D-Glucuronate Celecoxib Glucuronide (CLCXB_GLCt)
   Celecoxib Glucuronide [extracellular space] => Celecoxib Glucuronide [cytosol]
   Genes: 1154794.3.1586_58.peg

143. beta-glucuronidase reaction product export Celecoxib (CLCXBte)
   Celecoxib [cytosol] => Celecoxib [extracellular space]

144. beta-glucuronidase reaction product export Clopidogrel Carboxylic Acid (CLOBI_Cte)
   Clopidogrel Carboxylic Acid [cytosol] => Clopidogrel Carboxylic Acid [extracellular space]

145. transport of D-Glucuronate Clopidogrel Acyl-Beta-D-Glucuronide (CLOBI_GLCt)
   Clopidogrel Acyl-Beta-D-Glucuronide [extracellular space] => Clopidogrel Acyl-Beta-D-Glucuronide [cytosol]
   Genes: 1154794.3.1586_58.peg

146. CO2 Transporter via Diffusion (CO2t)
   CO2 [extracellular space] <=> CO2 [cytosol]
   MetaNetX MNXR96810

147. cobalt transport in/out via permease (no H+) (COBALTt5)
   Co2+ [cytosol] <=> Co2+ [extracellular space]
   Genes: SAG0036_RS113695 or SAG0036_RS118220 or SAG0036_RS115405
   MetaNetX MNXR82021

148. L-carnitine transport via ABC system (CRNabc)
   ATP [cytosol] + L-Carnitine [extracellular space] + H2O [cytosol] => ADP [cytosol] + L-Carnitine [cytosol] + H+ [cytosol] + phosphate [cytosol]
   Genes: SAG0036_RS117760 and SAG0036_RS117765 and SAG0036_RS117755 and SAG0036_RS117770
   MetaNetX MNXR93923

149. beta-glucuronidase reaction product export cerivastatin-M1 (CRVSM1te)
   cerivastatin-M1 [cytosol] => cerivastatin-M1 [extracellular space]

150. beta-glucuronidase reaction product export cerivastatin-M23 (CRVSM23te)
   cerivastatin-M23 [cytosol] => cerivastatin-M23 [extracellular space]

151. Crotono-betaine ABC transport (CTBTabc)
   ATP [cytosol] + crotonobetaine [extracellular space] + H2O [cytosol] => ADP [cytosol] + crotonobetaine [cytosol] + H+ [cytosol] + phosphate [cytosol]
   Genes: SAG0036_RS114910 and SAG0036_RS114910 and SAG0036_RS114905
   MetaNetX MNXR1315

152. transport of D-Glucuronate cerivastatin-M1-glucuronide (CVM1GLUCt)
   cerivastatin-M1-glucuronide [extracellular space] => cerivastatin-M1-glucuronide [cytosol]
   Genes: 1154794.3.1586_58.peg

153. transport of D-Glucuronate cerivastatin-M23-glucuronide (CVM23GLUCt)
   cerivastatin-M23-glucuronide [extracellular space] => cerivastatin-M23-glucuronide [cytosol]
   Genes: 1154794.3.1586_58.peg

154. L-cysteine transport via ABC system (CYSabc), EC 3.6.3.21
   ATP [cytosol] + L-cysteine [extracellular space] + H2O [cytosol] => ADP [cytosol] + L-cysteine [cytosol] + H+ [cytosol] + phosphate [cytosol]
   Genes: 1154794.3.731_20.peg or 1154794.3.732_19.peg or 1154794.3.987_19.peg
   MetaNetX MNXR1366

155. transport of D-Glucuronate Deaminated Amiodarone Glucuronide (M14) (DAA_GLCt)
   Deaminated Amiodarone Glucuronide (M14) [extracellular space] => Deaminated Amiodarone Glucuronide (M14) [cytosol]
   Genes: 1154794.3.1586_58.peg

156. beta-glucuronidase reaction product export Deaminated Amiodarone (M5) (DAAte)
   Deaminated Amiodarone (M5) [cytosol] => Deaminated Amiodarone (M5) [extracellular space]

157. diacetyl transport out via proton antiport (DACTt3)
   Diacetyl [cytosol] + H+ [extracellular space] => Diacetyl [extracellular space] + H+ [cytosol]

158. M-diaminopimelic acid ABC transport (DAPabc)
   meso-2,6-Diaminoheptanedioate [extracellular space] + ATP [cytosol] + H2O [cytosol] => meso-2,6-Diaminoheptanedioate [cytosol] + ADP [cytosol] + H+ [cytosol] + phosphate [cytosol]
   MetaNetX MNXR1433

159. transport of D-Glucuronate Diclofenac Acyl Glucuronide (DCF_GLCt)
   Diclofenac Acyl Glucuronide [extracellular space] => Diclofenac Acyl Glucuronide [cytosol]
   Genes: 1154794.3.1586_58.peg

160. beta-glucuronidase reaction product export Diclofenac (DCFte)
   Diclofenac [cytosol] => Diclofenac [extracellular space]